Klebsiella_oxytoca_Metacyc (JunGeng/Microbiota-D3): sucrose degradation III (sucrose invertase)
Organism: Klebsiella oxytoca
3 reactions and 12 genes.

1. glucokinase;alpha-D-glucopyranose 6-kinase;ATP:D-glucose 6-phosphotransferase;hexokinase, EC 2.7.1.1, 2.7.1.2
   ATP + D-Glucose => ADP + D-glucose-6-phosphate + H+  (system)
   Genes: WP_004852938.1 or WP_009654343.1 or WP_014229533.1 or WP_025106389.1 or WP_047723136.1

2. phosphohexose isomerase;phosphoglucose isomerase;glucose-6-phosphate isomerase;Glucose-6-phosphate isomerase;glucose 6-phosphate isomerase, EC 5.3.1.9
   D-glucose-6-phosphate <=> beta-D-fructofuranose 6-phosphate  (system)
   Genes: WP_047722736.1

3. fructokinase;ATP:D-fructose 6-phosphotransferase;manno(fructo)kinase, EC 2.7.1.4
   ATP + beta-D-fructofuranose => ADP + beta-D-fructofuranose 6-phosphate + H+  (system)
   Genes: WP_003029584.1 or WP_025106272.1 or WP_025107095.1 or WP_032751860.1 or WP_047723018.1 or WP_047724322.1

Genes: WP_004852938.1, WP_009654343.1, WP_014229533.1, WP_025106389.1, WP_047723136.1, WP_003029584.1, WP_025106272.1, WP_025107095.1, WP_032751860.1, WP_047723018.1, WP_047724322.1, WP_047722736.1